One subsystem of GCF_027687515.1 (pascalaldo/bigg_models_data), a genome-scale metabolic model of an organism or community that the file does not name: 6 reactions and 1 gene.
The model file names no subsystems; reactions are grouped by the subsystem or pathway that their identifiers have in BiGG, VMH, KEGG or MetaCyc, so a group may be only a fragment of its pathway.

1. NADH hydratase
   H2O + NADH → (R)-NADHX  (cytosol)
   Genes: none (spontaneous)

2. NADHX epimerase
   Adenosine 5'-(3-{5-[(2S)-5-carbamoyl-2-hydroxy-3,4-dihydropyridin-1-yl]-5-deoxy-?-D-ribofuranosyl} dihydrogen diphosphate) ⇌ (R)-NADHX  (cytosol)
   Genes: CLOINNGCF_027687515_10290

3. NADHX dehydratase
   ADP + Adenosine 5'-(3-{5-[(2S)-5-carbamoyl-2-hydroxy-3,4-dihydropyridin-1-yl]-5-deoxy-?-D-ribofuranosyl} dihydrogen diphosphate) → AMP + H+ + NADH + Phosphate  (cytosol)
   Genes: CLOINNGCF_027687515_10290

4. NADPH hydratase
   H2O + NADPH → (R)-NADPHX  (cytosol)
   Genes: none (spontaneous)

5. NADPHX epimerase
   (R)-NADPHX ⇌ (S)-NADPHX  (cytosol)
   Genes: CLOINNGCF_027687515_10290

6. NADPHX dehydratase
   ADP + (S)-NADPHX → AMP + H+ + NADPH + Phosphate  (cytosol)
   Genes: CLOINNGCF_027687515_10290

Subsystem: Metabolite Repair